One subsystem of filtered-Reactions.tbl (DriesClose/Validation-PaRMMoSaHN), a genome-scale metabolic model of an organism or community that the file does not name: 5 reactions and 4 genes.

- ATP + Glycerate => H+ + ADP + 3-Phosphoglycerate in the cytosol. ATP:(R)-glycerate 3-phosphotransferase (EC 2.7.1.31), encoded by KDHFCO_08775 or KDHFCO_08780.
- ATP + Glycerate => H+ + ADP + 2-Phospho-D-glycerate in the cytosol. ATP:(R)-glycerate 2-phosphotransferase (EC 2.7.1.31), encoded by KDHFCO_08775 or KDHFCO_08780.
- Glyoxalate + L-Serine <=> Glycine + Hydroxypyruvate in the cytosol. L-Serine:glyoxylate aminotransferase (EC 2.6.1.45), encoded by KDHFCO_02425.
- H2O + Glycine + 5-10-Methylenetetrahydrofolate <=> L-Serine + Tetrahydrofolate in the cytosol. 5,10-Methylenetetrahydrofolate:glycine hydroxymethyltransferase (EC 2.1.2.1), encoded by KDHFCO_02995.
- L-Serine + H4MPT => H2O + Glycine + 5,10-Methylenetetrahydromethanopterin in the cytosol. 5,10-methylenetetrahydromethanopterin:glycine hydroxymethyltransferase (EC 2.1.2.1), encoded by KDHFCO_02995. Closed in the default model.

Genes: KDHFCO_02425, KDHFCO_02995, KDHFCO_08775, KDHFCO_08780

Subsystem: photorespiration